Arginine and proline metabolism in an organism or community that the file does not name
Subsystem of gapfilled_cpd00149_c0 (C-CoMP-STC/GEM-mit1002), a genome-scale metabolic model of an organism or community that the file does not name. It holds 29 reactions and 31 genes.
The model file names no subsystems; reactions are grouped by the subsystem or pathway that their identifiers have in BiGG, VMH, KEGG or MetaCyc, so a group may be only a fragment of its pathway.

reaction | equation | compartment | EC | gene rule | PMID
Proline dehydrogenase | FAD + L-Proline <-> FADH2 + 1-Pyrroline-5-carboxylate | cytosol | 1.5.99.8 | 617 | -
L-Proline:NADP+ 5-oxidoreductase | NADP + L-Proline <-> NADPH + 2 H+ + 1-Pyrroline-5-carboxylate | cytosol | 1.5.1.2 | 2959 | -
L-Proline:NAD+ 5-oxidoreductase | NAD + L-Proline <-> NADH + 2 H+ + 1-Pyrroline-5-carboxylate | cytosol | 1.5.1.2 | 2959 | -
4-Guanidinobutanamide amidohydrolase | H2O + 4-Guanidinobutanamide -> NH3 + 4-Guanidinobutanoate | cytosol | 3.5.1.4 | 3639 | -
L-arginine carboxy-lyase (agmatine-forming) | L-Arginine + H+ -> CO2 + Agmatine | cytosol | 4.1.1.19 | 3784 | -
Agmatine iminohydrolase | H2O + Agmatine -> NH3 + N-Carbamoylputrescine | cytosol | 3.5.3.12 | 3638 | -
N-Carbamoylputrescine amidohydrolase | H2O + 2 H+ + N-Carbamoylputrescine -> CO2 + NH3 + Putrescine | cytosol | 3.5.1.53 | 3639 | -
carboxyspermidine:NADP+ oxidoreductase | NADPH + H+ + Putrescine + L-Aspartate4-semialdehyde <-> H2O + NADP + (2S)-2-amino-5-[(3-aminopropyl)amino]pentanoate | cytosol | 1.5.1.-, 1.5.1.43 | 3004 | -
carboxyspermidine carboxy-lyase (spermidine-forming) | H+ + (2S)-2-amino-5-[(3-aminopropyl)amino]pentanoate -> CO2 + Spermidine | cytosol | 4.1.1.-, 4.1.1.96 | 3005 | -
putrescine:2-oxoglutarate aminotransferase | 2-Oxoglutarate + Putrescine <-> L-Glutamate + 4-Aminobutanal | cytosol | 2.6.1.29, 2.6.1.82 | - | -
N2-succinyl-L-ornithine:2-oxoglutarate 5-aminotransferase | 2-Oxoglutarate + N2-Succinyl-L-ornithine <-> L-Glutamate + N-Succinyl-L-glutamate 5-semialdehyde | cytosol | 2.6.1.13, 2.6.1.81 | 421 | -
ATP:L-glutamate 5-phosphotransferase | ATP + L-Glutamate -> ADP + L-Glutamyl 5-phosphate | cytosol | 2.7.2.11 | 1806 or 3935 | -
L-glutamate-5-semialdehyde:NADP+ 5-oxidoreductase (phosphorylating) | NADPH + H+ + L-Glutamyl 5-phosphate -> NADP + Phosphate + L-Glutamate5-semialdehyde | cytosol | 1.2.1.41 | 1807 | -
L-Glutamate 5-semialdehyde:NAD+ oxidoreductase | H2O + NAD + L-Glutamate5-semialdehyde -> NADH + L-Glutamate + 2 H+ | cytosol | 1.2.1.88, 1.5.1.12 | 3658 or 617 | -
Acetyl-CoA:L-glutamate N-acetyltransferase | Acetyl-CoA + L-Glutamate -> CoA + H+ + N-Acetyl-L-glutamate | cytosol | 2.3.1.1 | 452 or 967 or 3042 or 2496 or 3904 or 2461 or 1352 | -
ATP:N-acetyl-L-glutamate 5-phosphotransferase | ATP + N-Acetyl-L-glutamate <-> ADP + n-acetylglutamyl-phosphate | cytosol | 2.7.2.8 | 456 | -
N-acetyl-L-glutamate-5-semialdehyde:NADP+ 5-oxidoreductase (phosphrylating) | NADPH + H+ + n-acetylglutamyl-phosphate -> NADP + Phosphate + 2-Acetamido-5-oxopentanoate | cytosol | 1.2.1.38 | 457 | -
N-succinyl-L-glutamate amidohydrolase | H2O + N-Succinyl-L-glutamate <-> L-Glutamate + Succinate | cytosol | 3.5.1.96 | 1475 | -
L-Ornithine:2-oxo-acid aminotransferase | 2-Oxoglutarate + Ornithine <-> L-Glutamate + L-Glutamate5-semialdehyde | cytosol | 2.6.1.13 | - | -
L-glutamate 5-semialdehyde dehydratase (spontaneous) | L-Glutamate5-semialdehyde -> H2O + H+ + 1-Pyrroline-5-carboxylate | cytosol | - | - | -
N-succinyl-L-glutamate 5-semialdehyde:NAD+ oxidoreductase | H2O + NAD + N-Succinyl-L-glutamate 5-semialdehyde -> NADH + 2 H+ + N-Succinyl-L-glutamate | cytosol | 1.2.1.-, 1.2.1.71 | 419 | -
4-Aminobutyraldehyde:NAD+ oxidoreductase | H2O + NADP + 4-Aminobutanal -> NADPH + 2 H+ + GABA | cytosol | 1.2.1.3 | 517 or 3212 | -
4-aminobutanal:NAD+ 1-oxidoreductase | H2O + NAD + 4-Aminobutanal -> NADH + 2 H+ + GABA | cytosol | 1.2.1.-, 1.2.1.19, 1.2.1.3 | 517 or 3212 | -
succinyl-CoA:L-arginine N2-succinyltransferase | L-Arginine + Succinyl-CoA -> CoA + H+ + N2-Succinyl-L-arginine | cytosol | 2.3.1.109 | 2414 or 420 | -
N2-succinyl-L-arginine iminohydrolase (decarboxylating) | 2 H2O + 2 H+ + N2-Succinyl-L-arginine -> CO2 + 2 NH3 + N2-Succinyl-L-ornithine | cytosol | 2.6.1.69, 3.5.3.23 | 1636 | -
Urea-1-carboxylate amidohydrolase | H2O + 3 H+ + Allophanate -> 2 CO2 + 2 NH3 | cytosol | 3.5.1.54 | 2213 and 2212 | -
Carbamoyl-phosphate:L-ornithine carbamoyltransferase | Ornithine + Carbamoylphosphate -> Phosphate + H+ + Citrulline | cytosol | 2.1.3.3 | 455 | -
rxn05124 | H2O + O2 + gamma-L-Glutamylputrescine -> NH3 + H2O2 + gamma-glutamyl-gamma-butyraldehyde | cytosol | 1.4.3.-, 1.4.3.M3 | - | -
L-ornithine carboxy-lyase (putrescine-forming) | Ornithine + H+ -> CO2 + Putrescine | cytosol | 4.1.1.17 | - | -

Genes: 421, 1806, 3935, 452, 967, 3042, 2496, 3904, 2461, 1352, 617, 3639, 3784, 2414, 420, 456, 2959, 419, 1475, 517, 3212, 1636, 1807, 457, 3658, 2213, 2212, 3638, 455, 3005, 3004